Pathway: Fatty acid degradation - Planococcus sp. PAMC 21323
KEGG pathway pln00071
Organism: Planococcus sp. PAMC 21323 (Prokaryotes > Bacteria > Bacilli > Planococcus)
Projected from a reference pathway through KEGG orthologs, so not all of it need apply to this organism.
Class: Metabolism > Lipid metabolism

[beta-Oxidation (module M00087, complete in this genome)]
(1) Palmitoyl-CoA => trans-Hexadec-2-enoyl-CoA. Palmitoyl-CoA + FAD <=> trans-Hexadec-2-enoyl-CoA + FADH2 (R01279, EC 1.3.8.7). Catalysed by acyl-CoA dehydrogenase: Plano_0367, Plano_2571.
(2) trans-Hexadec-2-enoyl-CoA <=> (S)-3-Hydroxyhexadecanoyl-CoA. (S)-3-Hydroxyhexadecanoyl-CoA <=> trans-Hexadec-2-enoyl-CoA + H2O (R04738, EC 4.2.1.17). Catalysed by enoyl-CoA hydratase: Plano_1153.
(3) (S)-3-Hydroxyhexadecanoyl-CoA <=> 3-Oxopalmitoyl-CoA. (S)-3-Hydroxyhexadecanoyl-CoA + NAD+ <=> 3-Oxopalmitoyl-CoA + NADH + H+ (R04737, EC 1.1.1.35). Catalysed by 3-hydroxyacyl-CoA dehydrogenase: Plano_0925.
(4) 3-Oxopalmitoyl-CoA <=> Tetradecanoyl-CoA + Acetyl-CoA. Tetradecanoyl-CoA + Acetyl-CoA <=> CoA + 3-Oxopalmitoyl-CoA (R03991, EC 2.3.1.16). Catalysed by acetyl-CoA acyltransferase: Plano_0365, Plano_0926.
(5) Tetradecanoyl-CoA => trans-Tetradec-2-enoyl-CoA. Tetradecanoyl-CoA + FAD <=> trans-Tetradec-2-enoyl-CoA + FADH2 (R03990, EC 1.3.8.7). Catalysed by acyl-CoA dehydrogenase: Plano_0367, Plano_2571.
(6) trans-Tetradec-2-enoyl-CoA <=> (S)-3-Hydroxytetradecanoyl-CoA. (S)-3-Hydroxytetradecanoyl-CoA <=> trans-Tetradec-2-enoyl-CoA + H2O (R04740, EC 4.2.1.17). Catalysed by enoyl-CoA hydratase: Plano_1153.
(7) (S)-3-Hydroxytetradecanoyl-CoA <=> 3-Oxotetradecanoyl-CoA. (S)-3-Hydroxytetradecanoyl-CoA + NAD+ <=> 3-Oxotetradecanoyl-CoA + NADH (R04739, EC 1.1.1.35). Catalysed by 3-hydroxyacyl-CoA dehydrogenase: Plano_0925.
(8) 3-Oxotetradecanoyl-CoA <=> Lauroyl-CoA + Acetyl-CoA. Lauroyl-CoA + Acetyl-CoA <=> CoA + 3-Oxotetradecanoyl-CoA (R03858, EC 2.3.1.16). Catalysed by acetyl-CoA acyltransferase: Plano_0365, Plano_0926.
(9) Lauroyl-CoA => 2-trans-Dodecenoyl-CoA. Lauroyl-CoA + FAD <=> 2-trans-Dodecenoyl-CoA + FADH2 (R03857, EC 1.3.8.7). Catalysed by acyl-CoA dehydrogenase: Plano_0367, Plano_2571.
(10) 2-trans-Dodecenoyl-CoA <=> (S)-3-Hydroxydodecanoyl-CoA. (S)-3-Hydroxydodecanoyl-CoA <=> 2-trans-Dodecenoyl-CoA + H2O (R04170, EC 4.2.1.17). Catalysed by enoyl-CoA hydratase: Plano_1153.
(11) (S)-3-Hydroxydodecanoyl-CoA <=> 3-Oxododecanoyl-CoA. (S)-3-Hydroxydodecanoyl-CoA + NAD+ <=> 3-Oxododecanoyl-CoA + NADH + H+ (R04741, EC 1.1.1.35). Catalysed by 3-hydroxyacyl-CoA dehydrogenase: Plano_0925.
(12) 3-Oxododecanoyl-CoA <=> Decanoyl-CoA + Acetyl-CoA. Decanoyl-CoA + Acetyl-CoA <=> CoA + 3-Oxododecanoyl-CoA (R04742, EC 2.3.1.16). Catalysed by acetyl-CoA acyltransferase: Plano_0365, Plano_0926.
(13) Decanoyl-CoA => trans-Dec-2-enoyl-CoA. Decanoyl-CoA + FAD <=> trans-Dec-2-enoyl-CoA + FADH2 (R04754, EC 1.3.8.7). Catalysed by acyl-CoA dehydrogenase: Plano_0367, Plano_2571.
(14) trans-Dec-2-enoyl-CoA <=> (S)-Hydroxydecanoyl-CoA. (S)-Hydroxydecanoyl-CoA <=> trans-Dec-2-enoyl-CoA + H2O (R04744, EC 4.2.1.17). Catalysed by enoyl-CoA hydratase: Plano_1153.
(15) (S)-Hydroxydecanoyl-CoA <=> 3-Oxodecanoyl-CoA. (S)-Hydroxydecanoyl-CoA + NAD+ <=> 3-Oxodecanoyl-CoA + NADH + H+ (R04743, EC 1.1.1.35). Catalysed by 3-hydroxyacyl-CoA dehydrogenase: Plano_0925.
(16) 3-Oxodecanoyl-CoA <=> Octanoyl-CoA + Acetyl-CoA. Octanoyl-CoA + Acetyl-CoA <=> CoA + 3-Oxodecanoyl-CoA (R03778, EC 2.3.1.16). Catalysed by acetyl-CoA acyltransferase: Plano_0365, Plano_0926.
(17) Octanoyl-CoA => trans-Oct-2-enoyl-CoA. Octanoyl-CoA + FAD <=> trans-Oct-2-enoyl-CoA + FADH2 (R03777, EC 1.3.8.7). Catalysed by acyl-CoA dehydrogenase: Plano_0367, Plano_2571.
(18) trans-Oct-2-enoyl-CoA <=> (S)-3-Hydroxyoctanoyl-CoA. (S)-3-Hydroxyoctanoyl-CoA <=> trans-Oct-2-enoyl-CoA + H2O (R04746, EC 4.2.1.17). Catalysed by enoyl-CoA hydratase: Plano_1153.
(19) (S)-3-Hydroxyoctanoyl-CoA <=> 3-Oxooctanoyl-CoA. (S)-3-Hydroxyoctanoyl-CoA + NAD+ <=> 3-Oxooctanoyl-CoA + NADH + H+ (R04745, EC 1.1.1.35). Catalysed by 3-hydroxyacyl-CoA dehydrogenase: Plano_0925.
(20) 3-Oxooctanoyl-CoA <=> Hexanoyl-CoA + Acetyl-CoA. Hexanoyl-CoA + Acetyl-CoA <=> CoA + 3-Oxooctanoyl-CoA (R04747, EC 2.3.1.16). Catalysed by acetyl-CoA acyltransferase: Plano_0365, Plano_0926.
(21) Hexanoyl-CoA => trans-Hex-2-enoyl-CoA. Hexanoyl-CoA + FAD <=> trans-Hex-2-enoyl-CoA + FADH2 (R04751, EC 1.3.8.1, 1.3.8.7). Catalysed by butyryl-CoA dehydrogenase: Plano_2424; acyl-CoA dehydrogenase: Plano_0367, Plano_2571.
(22) trans-Hex-2-enoyl-CoA <=> (S)-Hydroxyhexanoyl-CoA. Reaction R04749. No gene is listed for this step.
(23) (S)-Hydroxyhexanoyl-CoA <=> 3-Oxohexanoyl-CoA. (S)-Hydroxyhexanoyl-CoA + NAD+ <=> 3-Oxohexanoyl-CoA + NADH + H+ (R04748, EC 1.1.1.35). Catalysed by 3-hydroxyacyl-CoA dehydrogenase: Plano_0925.
(24) 3-Oxohexanoyl-CoA <=> Butanoyl-CoA + Acetyl-CoA. Acetyl-CoA + Butanoyl-CoA <=> CoA + 3-Oxohexanoyl-CoA (R01177, EC 2.3.1.16, 2.3.1.9). Catalysed by acetyl-CoA C-acetyltransferase: Plano_0627, Plano_1831, Plano_2427; acetyl-CoA acyltransferase: Plano_0365, Plano_0926.
(25) Butanoyl-CoA => Crotonoyl-CoA. Butanoyl-CoA + FAD <=> FADH2 + Crotonoyl-CoA (R01175, EC 1.3.8.1, 1.3.8.7). Catalysed by butyryl-CoA dehydrogenase: Plano_2424; acyl-CoA dehydrogenase: Plano_0367, Plano_2571.
(26) Crotonoyl-CoA <=> (S)-3-Hydroxybutanoyl-CoA. (S)-3-Hydroxybutanoyl-CoA <=> Crotonoyl-CoA + H2O (R03026, EC 4.2.1.17). Catalysed by enoyl-CoA hydratase: Plano_1153.
(27) (S)-3-Hydroxybutanoyl-CoA <=> Acetoacetyl-CoA. (S)-3-Hydroxybutanoyl-CoA + NAD+ <=> Acetoacetyl-CoA + NADH + H+ (R01975, EC 1.1.1.35). Catalysed by 3-hydroxyacyl-CoA dehydrogenase: Plano_0925.
(28) Acetoacetyl-CoA <=> Acetyl-CoA. 2 Acetyl-CoA <=> CoA + Acetoacetyl-CoA (R00238, EC 2.3.1.16, 2.3.1.9). Catalysed by acetyl-CoA C-acetyltransferase: Plano_0627, Plano_1831, Plano_2427; acetyl-CoA acyltransferase: Plano_0365, Plano_0926.

[Further reactions]
Hexadecanoic acid <=> Palmitoyl-CoA. ATP + Hexadecanoic acid + CoA <=> AMP + Palmitoyl-CoA + Diphosphate (R01280, EC 6.2.1.3). Catalysed by long-chain-fatty-acid---CoA ligase: Plano_0874, Plano_1151, Plano_1487.
Primary alcohol <=> Aldehyde. Primary alcohol + NAD+ <=> Aldehyde + NADH + H+ (R00623, EC 1.1.1.1). Catalysed by S-(hydroxymethyl)glutathione dehydrogenase / alcohol dehydrogenase: Plano_1677.
Aldehyde <=> Fatty acid. Aldehyde + NAD+ + H2O <=> Fatty acid + NADH + H+ (R00631, EC 1.2.1.3). Catalysed by aldehyde dehydrogenase (NAD+): Plano_0720, Plano_2072.

[Modules complete in this genome]
beta-Oxidation, acyl-CoA synthesis (M00086)
beta-Oxidation (M00087)
